One subsystem of 2014_06_23_model (marichards/methanococcus), a genome-scale metabolic model of an organism or community that the file does not name: 8 reactions and 5 genes.
The model file names no subsystems; reactions are grouped by the subsystem or pathway that their identifiers have in BiGG, VMH, KEGG or MetaCyc, so a group may be only a fragment of its pathway.

reaction | equation | compartment | EC | gene rule | PMID
Acetyl-CoA:D-glucosamine-1-phosphate N-acetyltransferase | D-Glucosamine1-phosphate + Acetyl-CoA => H + N-Acetyl-D-glucosamine1-phosphate + CoA | cytosol | 2.3.1.157 | mmp1076 and mmp1076 | -
UTP:N-acetyl-alpha-D-glucosamine-1-phosphate uridylyltransferase | N-Acetyl-D-glucosamine1-phosphate + UTP <=> PPi + UDP-N-acetylglucosamine | cytosol | 2.7.7.23 | mmp1076 and mmp1076 | -
UDP-N-acetyl-D-glucosamine 4-epimerase | UDP-N-acetylglucosamine <=> UDP-N-acetyl-D-galactosamine | cytosol | 5.1.3.2, 5.1.3.7 | mmp1090 | -
UDP-N-acetyl-D-glucosamine 2-epimerase | H2O + UDP-N-acetylglucosamine => UDP + N-Acetyl-D-mannosamine | cytosol | 3.2.1.183, 5.1.3.14 | mmp0705 or mmp0357 | -
UDP-N-acetyl-D-glucosamine 2-epimerase | UDP-N-acetylglucosamine <=> UDP-N-acetyl-D-mannosamine | cytosol | 5.1.3.14 | mmp0705 or mmp0357 | -
Phosphoenolpyruvate:UDP-N-acetyl-D-glucosamine | Phosphoenolpyruvate + UDP-N-acetylglucosamine => H + Phosphate + UDP-N-acetylglucosamine_enolpyruvate | cytosol | 2.5.1.7 | - | -
UDP-N-acetylmuramate:NADP+ oxidoreductase | H + NADPH + UDP-N-acetylglucosamine_enolpyruvate => NADP + UDP-MurNAc | cytosol | 1.1.1.158, 1.3.1.98 | - | -
D-Glucosamine 1-phosphate 1,6-phosphomutase | D-Glucosamine1-phosphate <=> D-Glucosamine_phosphate | cytosol | 5.4.2.10 | mmp1077 | -

Subsystem: Amino sugar and nucleotide sugar metabolism